One subsystem of CFT073 (PaulineGHG/aucomana), a genome-scale metabolic model of an organism or community that the file does not name: 3 reactions and 8 genes.

- 2 acetyl-CoA ⇌ CoA + acetoacetyl-CoA in the cytosol. Probable acetyl-CoA acetyltransferase, encoded by (c4792) or (c2767) or (c2887) or (c3441).
- (S)-3-hydroxybutanoyl-CoA + NAD+ ⇌ acetoacetyl-CoA + NADH + H+ in the cytosol. (S)-3-Hydroxybutanoyl-CoA:NAD+ oxidoreductase, encoded by (c2886) or (c4793) or (c2467).
- (S)-3-hydroxybutanoyl-CoA ⇌ H2O + crotonyl-CoA in the cytosol. (S)-3-hydroxybutanoyl-CoA dehydrogenase, encoded by (c5023) or (c2886).

Subsystem: pyruvate fermentation to butanol II (engineered)